Fatty Acid Degradation in Bacillus subtilis subsp. subtilis str. 168
Subsystem of LiL1_transposed_filled_constrained (YahyaFarooqi/AntiGEM), a genome-scale metabolic model of Bacillus subtilis subsp. subtilis str. 168. It holds 5 reactions and 9 genes.
The model file names no subsystems; reactions are grouped by the subsystem or pathway that their identifiers have in BiGG, VMH, KEGG or MetaCyc, so a group may be only a fragment of its pathway.

1. Acyl-CoA dehydrogenase (hexanoyl-CoA), EC 1.3.1.44
   H+ + Trans-Hex-2-enoyl-CoA + NADH -> Hexanoyl-CoA (n-C6:0CoA) + NAD+  (cytosol)
   Genes: acdA [BSU37170] or mmgC [BSU24150]

2. Acyl-CoA dehydrogenase (butanoyl-CoA), EC 1.3.1.44, 1.3.99.2, 1.3.1.9
   Crotonoyl-CoA + H+ + NADH -> Butanoyl-CoA + NAD+  (cytosol)
   Genes: fadE [BSU32820] or mmgC [BSU24150] or acdA [BSU37170] or ldeJ [BSU18260] or ydbM [BSU04520]

3. Acyl-CoA dehydrogenase (octanoyl-CoA), EC 1.3.99.3
   H+ + NADH + Trans-Oct-2-enoyl-CoA -> NAD+ + Octanoyl-CoA (n-C8:0CoA)  (cytosol)
   Genes: mmgC [BSU24150] or acdA [BSU37170]

4. Acyl-CoA dehydrogenase (tetradecanoyl-CoA), EC 1.3.99.3
   H+ + NADH + Trans-Tetradec-2-enoyl-CoA -> NAD+ + Tetradecanoyl-CoA (n-C14:0CoA)  (cytosol)
   Genes: acdA [BSU37170] or mmgC [BSU24150]

5. Fatty acid  CoA ligase  octadecanoate, EC 6.2.1.3
   ATP + CoA + Octadecanoate (n-C18:0) -> AMP + Diphosphate + Stearyl CoA n C180CoA  (cytosol)
   Genes: lcfB [BSU10270] or yhfT [BSU10360] or ldeI [BSU18250] or lcfA [BSU28560]